One subsystem of sf301 (PaulineGHG/aucomana), a genome-scale metabolic model of an organism or community that the file does not name: 9 reactions and 25 genes.

1. 2-oxoglutarate dehydrogenase complex
   2-oxoglutarate + CoA + NAD+ → succinyl-CoA + CO2 + NADH  (cytosol)
   Genes: (SF0571) or (SF0113) or (SF0570)

2. succinyl-CoA synthetase
   succinate + CoA + ATP ⇌ succinyl-CoA + ADP + phosphate  (cytosol)
   Genes: (SF0568) or (SF0569)

3. Succinate:CoA ligase (GDP-forming)
   succinate + GTP + CoA ⇌ succinyl-CoA + GDP + phosphate  (cytosol)
   Genes: SF0568

4. fumarase B, fumarate hydratase Class I
   (S)-malate ⇌ H2O + fumarate  (cytosol)
   Genes: (SF4101) or (SF1634) or (SF1635)

5. malate dehydrogenase
   (S)-malate + NAD+ ⇌ oxaloacetate + NADH + H+  (cytosol)
   Genes: (SF3276) or (SF1746) or (SF0751) or (SF3619)

6. citrate synthase
   acetyl-CoA + H2O + oxaloacetate → citrate + CoA + H+  (cytosol)
   Genes: SF0577

7. aconitate hydrase B
   citrate ⇌ cis-aconitate + H2O  (cytosol)
   Genes: (SF0892) or (SF0115) or (SF1280)

8. cis-aconitate hydratase
   cis-aconitate + H2O ⇌ D-threo-isocitrate  (cytosol)
   Genes: (SF0892) or (SF0115) or (SF1280)

9. succinate dehydrogenase, iron sulfur protein
   a ubiquinone + succinate → fumarate + an ubiquinol  (cytosol)
   Genes: (SF4311) or (SF4312) or (SF0573) or (SF0574) or (SF0576) or (SF0575) or (SF0109) or (SF4309) or (SF4310)

Genes: SF0571, SF0113, SF0570, SF0892, SF0115, SF1280, SF0577, SF4101, SF1634, SF1635, SF3276, SF1746, SF0751, SF3619, SF0568, SF0569, SF4311, SF4312, SF0573, SF0574, SF0576, SF0575, SF0109, SF4309, SF4310

Subsystem: TCA cycle III (animals)